SRR9220645.asm1 (Gibbons-Lab/2021_microbiome_course_data): Other Amino Acid Metabolism
Organism: an organism or community that the file does not name
3 reactions and 3 genes.
The model file names no subsystems; reactions are grouped by the subsystem or pathway that their identifiers have in BiGG, VMH, KEGG or MetaCyc, so a group may be only a fragment of its pathway.

reaction | equation | compartment | EC | gene rule | PMID
Amidase | Acetamide + H2O → Acetate + Ammonium | cytosol | 3.5.1.4 | k141_128_36 or k141_169_22 | -
Choline dehydrogenase | Choline + NAD+ → Betaine aldehyde + H+ + NADH | cytosol | 1.1.1.1 | k141_82_11 | -
NH4OH dissociation | H+ + Ammonium hydroxide ⇌ H2O + Ammonium | cytosol | - | - | -

Genes: k141_128_36, k141_169_22, k141_82_11